Glycolysis / Gluconeogenesis in Roseburia intestinalis M50/1
Subsystem of Path2Models BMID000000142617, a genome-scale metabolic model of Roseburia intestinalis M50/1. It holds 32 reactions and 33 genes.
The model assigns no subsystems; reactions are grouped by the KEGG pathway of their KEGG reaction, so a group may be only a fragment of its pathway. Arrows are two-way because the pipeline did not curate directions.

reaction | equation | compartment | EC | gene rule | PMID
MNXR2184_i: D-fructose-1,6-bisphosphate D-glyceraldehyde-3-phosphate-lyase (glycerone-phosphate-forming) | D-fructofuranose 1,6-bisphosphate(4-) <-> D-glyceraldehyde 3-phosphate + glycerone phosphate | intracellular | 4.1.2.13 | ROI_30080 | -
MNXR2549_i: D-glyceraldehyde-3-phosphate:NAD+ oxidoreductase (phosphorylating) | H(+) + NADH(2-) + 3-phosphonato-D-glyceroyl phosphate(4-) <-> D-glyceraldehyde 3-phosphate + NAD(+) + phosphate | intracellular | 1.2.1.12, 1.2.1.13, 1.2.1.59 | ROI_38900 | -
MNXR5115_i: D-glyceraldehyde-3-phosphate aldose-ketose-isomerase | glycerone phosphate <-> D-glyceraldehyde 3-phosphate | intracellular | 5.3.1.1 | ROI_38920 | -
MNXR2550_i: D-glyceraldehyde-3-phosphate:NADP+ oxidoreductase (phosphorylating) | H(+) + 3-phosphonato-D-glyceroyl phosphate(4-) + NADPH <-> NADP(+) + D-glyceraldehyde 3-phosphate + phosphate | intracellular | 1.2.1.13, 1.2.1.59 | ROI_38900 | -
MNXR3215_i: (S)-Lactate:NAD+ oxidoreductase | H(+) + NADH(2-) + pyruvate <-> (S)-lactate + NAD(+) | intracellular | 1.1.1.27 | ROI_01790 or ROI_25220 | -
MNXR60456_i: enzyme N6-(dihydrolipoyl)lysine:NAD+ oxidoreductase | H(+) + NADH(2-) + Enzyme N6-(lipoyl)lysine <-> dihydrolipoylprotein + NAD(+) | intracellular | 1.8.1.4 | ROI_40260 or ROI_40270 | -
MNXR15075_i: acetyl-CoA:enzyme N6-(dihydrolipoyl)lysine S-acetyltransferase | dihydrolipoylprotein + acetyl-CoA(4-) <-> CoA + [Dihydrolipoyllysine-residue acetyltransferase] S-acetyldihydrolipoyllysine | intracellular | 2.3.1.12 | ROI_40260 or ROI_40270 | -
MNXR59470_i: R03270 | H(+) + [Dihydrolipoyllysine-residue acetyltransferase] S-acetyldihydrolipoyllysine + Thiamine diphosphate <-> 2-Hydroxyethyl-ThPP + Enzyme N6-(lipoyl)lysine | intracellular | 1.2.4.1 | ROI_40260 or ROI_40270 | -
MNXR59103_i: pyruvate:thiamin diphosphate acetaldehydetransferase (decarboxylating) | H(+) + H(+) + pyruvate + Thiamine diphosphate <-> CO(2) + 2-Hydroxyethyl-ThPP | intracellular | 1.2.4.1, 2.2.1.6, 4.1.1.1 | ROI_13130 or ROI_24400 or ROI_35410 or ROI_40260 or ROI_40270 | -
MNXR4383_i: ATP:oxaloacetate carboxy-lyase (transphosphorylating;phosphoenolpyruvate-forming) | CO(2) + ADP + phosphoenolpyruvate <-> ATP + oxaloacetate | intracellular | 4.1.1.49 | ROI_22220 | -
MNXR55831_i: GTP:oxaloacetate carboxy-lyase (adding GTP;phosphoenolpyruvate-forming) | H(+) + oxaloacetate + GTP <-> CO(2) + GDP(2-) + phosphoenolpyruvate | intracellular | 4.1.1.32 | ROI_22220 | -
MNXR56605_i: pyruvate:ferredoxin 2-oxidoreductase (CoA-acetylating) | H(+) + CO(2) + reduced ferredoxin + acetyl-CoA(4-) <-> CoA + oxidized ferredoxin + pyruvate | intracellular | 1.2.7.-, 1.2.7.1 | ROI_40260 or ROI_40270 or ROI_16660 or ROI_19110 | -
MNXR4545_i: ATP:pyruvate 2-O-phosphotransferase | pyruvate + ATP <-> H(+) + ADP + phosphoenolpyruvate | intracellular | 2.7.1.40 | ROI_29080 | -
MNXR1898_i: 2-phospho-D-glycerate hydro-lyase (phosphoenolpyruvate-forming) | H2O + phosphoenolpyruvate <-> 2-phospho-D-glycerate | intracellular | 4.2.1.11 | ROI_15370 or ROI_38650 | -
MNXR4195_i: 2-Phospho-D-glycerate 2,3-phosphomutase | 3-phospho-D-glycerate <-> 2-phospho-D-glycerate | intracellular | 5.4.2.1, 5.4.2.4 | ROI_32090 or ROI_34280 or ROI_38360 or ROI_38940 or ROI_41080 | -
MNXR57656_i: ITP:oxaloacetate carboxy-lyase (adding ITP; phosphoenolpyruvate-forming) | H(+) + CO(2) + phosphoenolpyruvate + IDP <-> ITP(3-) + oxaloacetate | intracellular | 4.1.1.32, 4.1.1.49 | ROI_22220 | -
MNXR39694_i: ATP:D-fructose-6-phosphate 1-phosphotransferase | H(+) + D-fructofuranose 1,6-bisphosphate(4-) + ADP <-> ATP + beta-D-fructofuranose 6-phosphate(2-) | intracellular | 2.7.1.11 | ROI_00890 or ROI_37250 or ROI_40970 or ROI_13400 | -
MNXR39683_i: D-Fructose-1,6-bisphosphate 1-phosphohydrolase | H2O + D-fructofuranose 1,6-bisphosphate(4-) <-> beta-D-fructofuranose 6-phosphate(2-) + phosphate | intracellular | 3.1.3.11 | ROI_13400 or ROI_00890 or ROI_37250 or ROI_40970 | -
MNXR35757_i: alpha-D-Glucose 6-phosphate ketol-isomerase | beta-D-fructofuranose 6-phosphate(2-) <-> alpha-D-glucose 6-phosphate(2-) | intracellular | 5.3.1.9 | ROI_06920 | -
MNXR34277_i: alpha-D-Glucose 1-phosphate 1,6-phosphomutase | alpha-D-glucose 6-phosphate(2-) <-> alpha-D-glucose 1-phosphate(2-) | intracellular | 5.4.2.10, 5.4.2.2, 5.4.2.5, 5.4.2.6, 5.4.2.8 | ROI_36270 | -
MNXR6501_i: alpha-D-Glucose 6-phosphate ketol-isomerase | alpha-D-glucose 6-phosphate(2-) <-> beta-D-glucose 6-phosphate(2-) | intracellular | 5.1.3.15, 5.3.1.9 | ROI_06920 | -
MNXR31472_i: D-glucose-6-phosphate aldose-ketose-isomerase | beta-D-fructofuranose 6-phosphate(2-) <-> beta-D-glucose 6-phosphate(2-) | intracellular | 5.3.1.9 | ROI_06920 | -
MNXR5673_i: ATP:beta-D-glucose 6-phosphotransferase | H(+) + beta-D-glucose 6-phosphate(2-) + ADP <-> beta-D-glucose + ATP | intracellular | 2.7.1.1, 2.7.1.2 | ROI_01310 or ROI_01400 or ROI_25600 | -
MNXR6549_i: D-glucose 1-epimerase | beta-D-glucose <-> alpha-D-glucose | intracellular | 5.1.3.3 | ROI_34030 or ROI_39060 | -
MNXR14890_i: ATP:alpha-D-glucose 6-phosphotransferase | H(+) + alpha-D-glucose 6-phosphate(2-) + ADP <-> ATP + alpha-D-glucose | intracellular | 2.7.1.1, 2.7.1.2 | ROI_01310 or ROI_01400 or ROI_25600 | -
MNXR14892_i: alpha-D-Glucose 6-phosphate phosphohydrolase | H2O + alpha-D-glucose 6-phosphate(2-) <-> phosphate + alpha-D-glucose | intracellular | 3.1.3.9 | ROI_01310 or ROI_01400 or ROI_25600 | -
MNXR14977_i: Polyphosphate:D-glucose 6-phosphotransferase | an oligophosphate + alpha-D-glucose <-> an oligophosphate + alpha-D-glucose 6-phosphate(2-) | intracellular | 2.7.1.63 | ROI_01310 or ROI_01400 or ROI_25600 | -
MNXR14975_i: Polyphosphate:D-glucose 6-phosphotransferase | beta-D-glucose + an oligophosphate <-> an oligophosphate + beta-D-glucose 6-phosphate(2-) | intracellular | 2.7.1.63 | ROI_01310 or ROI_01400 or ROI_25600 | -
MNXR18585_i: ADP:D-glucose 6-phosphotransferase | H(+) + AMP + beta-D-glucose 6-phosphate(2-) <-> beta-D-glucose + ADP | intracellular | 2.7.1.147 | ROI_01310 or ROI_01400 or ROI_25600 | -
MNXR18584_i: ADP:D-glucose 6-phosphotransferase | H(+) + AMP + alpha-D-glucose 6-phosphate(2-) <-> ADP + alpha-D-glucose | intracellular | 2.7.1.147 | ROI_01310 or ROI_01400 or ROI_25600 | -
MNXR39702_i: ADP:D-fructose-6-phosphate 1-phosphotransferase | H(+) + AMP + D-fructofuranose 1,6-bisphosphate(4-) <-> ADP + beta-D-fructofuranose 6-phosphate(2-) | intracellular | 2.7.1.146 | ROI_00890 or ROI_13400 or ROI_37250 or ROI_40970 | -
MNXR4189_i: ATP:3-phospho-D-glycerate 1-phosphotransferase | 3-phosphonato-D-glyceroyl phosphate(4-) + ADP <-> 3-phospho-D-glycerate + ATP | intracellular | 2.7.2.3 | ROI_38910 | -

Genes: ROI_30080, ROI_01790, ROI_25220, ROI_29080, ROI_15370, ROI_38650, ROI_32090, ROI_34280, ROI_38360, ROI_38940, ROI_41080, ROI_38900, ROI_38920, ROI_00890, ROI_37250, ROI_40970, ROI_13400, ROI_06920, ROI_36270, ROI_01310, ROI_01400, ROI_25600, ROI_34030, ROI_39060, ROI_38910, ROI_22220, ROI_40260, ROI_40270, ROI_16660, ROI_19110, ROI_13130, ROI_24400, ROI_35410